One subsystem of Generated from BioCyc Pathway/Genome Database (streppneumo/isp), a genome-scale metabolic model of an organism or community that the file does not name: 8 reactions.
The model file names no subsystems; reactions are grouped by the subsystem or pathway that their identifiers have in BiGG, VMH, KEGG or MetaCyc, so a group may be only a fragment of its pathway.

1. ATP:dTMP phosphotransferase
   ATP: C10H12N5O13P3 + dTMP: C10H13N2O8P → ADP: C10H12N5O10P2 + dTDP: C10H13N2O11P2  (CCO-CYTOSOL)

2. ATP:nucleoside-diphosphate phosphatransferase
   dTDP: C10H13N2O11P2 + ATP: C10H12N5O13P3 → dTTP: C10H13N2O14P3 + ADP: C10H12N5O10P2  (CCO-CYTOSOL)

3. UDPREDUCT-RXN
   UDP: C9H11N2O12P2 + a reduced thioredoxin: → dUDP: C9H11N2O11P2 + an oxidized thioredoxin: + H2O: H2O  (CCO-CYTOSOL)

4. ATP:nucleoside-diphosphate phosphatransferase
   dUDP: C9H11N2O11P2 + ATP: C10H12N5O13P3 → dUTP: C9H11N2O14P3 + ADP: C10H12N5O10P2  (CCO-CYTOSOL)

5. dUTP nucleotidohydrolase
   dUTP: C9H11N2O14P3 + H2O: H2O → H+: H + dUMP: C9H11N2O8P + diphosphate: HO7P2  (CCO-CYTOSOL)

6. CTP diphosphohydrolase
   H2O: H2O + CTP: C9H12N3O14P3 → H+: H + phosphate: HO4P + CDP: C9H12N3O11P2  (CCO-CYTOSOL)

7. CDPREDUCT-RXN
   CDP: C9H12N3O11P2 + a reduced thioredoxin: → dCDP: C9H12N3O10P2 + an oxidized thioredoxin: + H2O: H2O  (CCO-CYTOSOL)

8. ATP:nucleoside-diphosphate phosphatransferase
   dCDP: C9H12N3O10P2 + ATP: C10H12N5O13P3 → dCTP: C9H12N3O13P3 + ADP: C10H12N5O10P2  (CCO-CYTOSOL)

Subsystem: pyrimidine deoxyribonucleotides de novo biosynthesis III